Pathway: Pantothenate and CoA biosynthesis - Yersinia pseudotuberculosis 1
KEGG pathway ypc00770
Organism: Yersinia pseudotuberculosis 1 (Prokaryotes > Bacteria > Enterobacteria > Yersinia)
Projected from a reference pathway through KEGG orthologs, so not all of it need apply to this organism.
Class: Metabolism > Metabolism of cofactors and vitamins

[Pantothenate biosynthesis, valine/L-aspartate => pantothenate (module M00119, complete in this genome)]
1. L-Valine <=> 3-Methyl-2-oxobutanoic acid. L-Valine + 2-Oxoglutarate <=> 3-Methyl-2-oxobutanoic acid + L-Glutamate (R01214, EC 2.6.1.42). Catalysed by branched-chain amino acid aminotransferase: ilvE (BZ23_3761).
2. 3-Methyl-2-oxobutanoic acid => 2-Dehydropantoate. 5,10-Methylenetetrahydrofolate + 3-Methyl-2-oxobutanoic acid + H2O <=> Tetrahydrofolate + 2-Dehydropantoate (R01226, EC 2.1.2.11). Catalysed by 3-methyl-2-oxobutanoate hydroxymethyltransferase: panB (BZ23_207).
3. 2-Dehydropantoate <=> (R)-Pantoate. (R)-Pantoate + NADP+ <=> 2-Dehydropantoate + NADPH + H+ (R02472, EC 1.1.1.169). Catalysed by 2-dehydropantoate 2-reductase: BZ23_465.
4. New starting compound: L-Aspartate => beta-Alanine. L-Aspartate <=> beta-Alanine + CO2 (R00489, EC 4.1.1.11). Catalysed by aspartate 1-decarboxylase: panD (BZ23_205).
5. (R)-Pantoate + beta-Alanine => Pantothenate. ATP + (R)-Pantoate + beta-Alanine <=> AMP + Diphosphate + Pantothenate (R02473, EC 6.3.2.1). Catalysed by pantoate--beta-alanine ligase: panC (BZ23_206).

[Coenzyme A biosynthesis, pantothenate => CoA (module M00120, complete in this genome)]
1. Pantothenate => D-4'-Phosphopantothenate. ATP + Pantothenate <=> ADP + D-4'-Phosphopantothenate (R03018, EC 2.7.1.33). Catalysed by type I pantothenate kinase: coaA (BZ23_3908).
2. D-4'-Phosphopantothenate => (R)-4'-Phosphopantothenoyl-L-cysteine. CTP + D-4'-Phosphopantothenate + L-Cysteine <=> CMP + Diphosphate + (R)-4'-Phosphopantothenoyl-L-cysteine (R04231, EC 6.3.2.5). Catalysed by phosphopantothenoylcysteine decarboxylase / phosphopantothenate---cysteine ligase: coaBC (BZ23_3661).
3. (R)-4'-Phosphopantothenoyl-L-cysteine => Pantetheine 4'-phosphate. (R)-4'-Phosphopantothenoyl-L-cysteine <=> Pantetheine 4'-phosphate + CO2 (R03269, EC 4.1.1.36). Catalysed by phosphopantothenoylcysteine decarboxylase / phosphopantothenate---cysteine ligase: coaBC.
4. Pantetheine 4'-phosphate <=> Dephospho-CoA. ATP + Pantetheine 4'-phosphate <=> Diphosphate + Dephospho-CoA (R03035, EC 2.7.7.3). Catalysed by pantetheine-phosphate adenylyltransferase: coaD (BZ23_3666).
5. Dephospho-CoA => CoA. ATP + Dephospho-CoA <=> ADP + CoA (R00130, EC 2.7.1.24). Catalysed by dephospho-CoA kinase: coaE (BZ23_179).

[Further reactions]
Pantetheine 4'-phosphate <=> Dephospho-CoA. Dephospho-CoA + H2O <=> Pantetheine 4'-phosphate + AMP (R03036, EC 3.6.1.9). Catalysed by nucleoside triphosphate diphosphatase: mazG (BZ23_229).
CoA + Apo-[acyl-carrier protein] => Acyl-carrier protein + Adenosine 3',5'-bisphosphate. CoA + Apo-[acyl-carrier protein] <=> Adenosine 3',5'-bisphosphate + Acyl-carrier protein (R01625, EC 2.7.8.7). Catalysed by holo-[acyl-carrier protein] synthase: acpS (BZ23_2469); enterobactin synthetase component D / holo-[acyl-carrier protein] synthase: BZ23_1230.
Acyl-carrier protein => Pantetheine 4'-phosphate + Apo-[acyl-carrier protein]. Acyl-carrier protein + H2O <=> Pantetheine 4'-phosphate + Apo-[acyl-carrier protein] (R01623, EC 3.1.4.14). Catalysed by acyl carrier protein phosphodiesterase: BZ23_447.
Pyruvate => (S)-2-Acetolactate. (S)-2-Acetolactate + CO2 <=> 2 Pyruvate (R00226, EC 2.2.1.6). Catalysed by acetolactate synthase I/II/III large subunit: ilvB (BZ23_152), ilvB (BZ23_1784), ilvB (BZ23_3759); acetolactate synthase I/III small subunit: ilvN (BZ23_153), ilvN (BZ23_1785); acetolactate synthase II small subunit: ilvM (BZ23_3760).
(S)-2-Acetolactate => (R)-2,3-Dihydroxy-3-methylbutanoate. (R)-2,3-Dihydroxy-3-methylbutanoate + NADP+ <=> (S)-2-Acetolactate + NADPH + H+ (R04439, EC 1.1.1.86). Catalysed by ketol-acid reductoisomerase: ilvC (BZ23_3770).
(R)-2,3-Dihydroxy-3-methylbutanoate => 3-Methyl-2-oxobutanoic acid. (R)-2,3-Dihydroxy-3-methylbutanoate <=> 3-Methyl-2-oxobutanoic acid + H2O (R04441, EC 4.2.1.9). Catalysed by dihydroxy-acid dehydratase: ilvD (BZ23_3762).
Pantetheine => Pantetheine 4'-phosphate. ATP + Pantetheine <=> ADP + Pantetheine 4'-phosphate (R02971, EC 2.7.1.33). Catalysed by type I pantothenate kinase: coaA.
N-((R)-Pantothenoyl)-L-cysteine => (R)-4'-Phosphopantothenoyl-L-cysteine. ATP + N-((R)-Pantothenoyl)-L-cysteine <=> ADP + (R)-4'-Phosphopantothenoyl-L-cysteine (R04391, EC 2.7.1.33). Catalysed by type I pantothenate kinase: coaA.

[Modules complete in this genome]
Valine/isoleucine biosynthesis, pyruvate => valine / 2-oxobutanoate => isoleucine (M00019)
Pantothenate biosynthesis, valine/L-aspartate => pantothenate (M00119)
Coenzyme A biosynthesis, pantothenate => CoA (M00120)
